One subsystem of Fischerella-sp-NIES-3754 (paromita98/RECONSTRUCTION-OF-GENOME-SCALE-METABOLIC-MODEL), a genome-scale metabolic model of an organism or community that the file does not name: 3 reactions and 1 gene.

reaction | equation | compartment | EC | gene rule | PMID
L-Glutamate:ammonia ligase (ADP-forming) | NH3 + ATP + L-Glutamate => Phosphate + H+ + ADP + L-Glutamine | cytosol | 6.3.1.2 | NZ_AP017305_1_2644785_2646191 | -
glutamine synthetase, putative | NH3 + ATP + Undecaprenyl-diphospho-N-acetylmuramoyl-(N-acetylglucosamine)-L-alanyl-D-glutamyl-L-lysyl-D-alanyl-D-alanine => Phosphate + H+ + ADP + Undecaprenyl-diphospho-N-acetylmuramoyl-(N-acetylglucosamine)-L-alanyl-D-glutaminyl-L-lysyl-D-alanyl-D-alanine | cytosol | 6.3.1.2 | NZ_AP017305_1_2644785_2646191 | -
glutamine synthetase, putative | NH3 + ATP + Undecaprenyl-diphospho-N-acetylmuramoyl--N-acetylglucosamine-L-ala-D-glu-meso-2-6-diaminopimeloyl-D-ala-D-ala => Phosphate + H+ + ADP + Undecaprenyl-diphospho-N-acetylmuramoyl-(N-acetylglucosamine)-L-alanyl-D-glutaminyl-meso-2,6-diaminopimeloyl-D-alanyl-D-alanine | cytosol | 6.3.1.2 | NZ_AP017305_1_2644785_2646191 | -

Subsystem: L-glutamine biosynthesis I